One subsystem of G3M19 (sirno/niche_expansion_data), a genome-scale metabolic model of an organism or community that the file does not name: 13 reactions and 12 genes.
The model file names no subsystems; reactions are grouped by the subsystem or pathway that their identifiers have in BiGG, VMH, KEGG or MetaCyc, so a group may be only a fragment of its pathway.

1. Sedoheptulose 1,7-bisphosphate D-glyceraldehyde-3-phosphate-lyase, EC 4.1.2.13
   Sedoheptulose 1,7-bisphosphate <-> Dihydroxyacetone phosphate + D-Erythrose 4-phosphate  (cytosol)
   Genes: SEED_fig_6666666_304746_peg_1371 or SEED_fig_6666666_304746_peg_3652

2. Transaldolase, EC 2.2.1.2
   Glyceraldehyde 3-phosphate + Sedoheptulose 7-phosphate <-> D-Erythrose 4-phosphate + D-Fructose 6-phosphate  (cytosol)
   Genes: SEED_fig_6666666_304746_peg_2941

3. Transketolase, EC 2.2.1.1
   D-Erythrose 4-phosphate + D-Xylulose 5-phosphate <-> D-Fructose 6-phosphate + Glyceraldehyde 3-phosphate  (cytosol)
   Genes: SEED_fig_6666666_304746_peg_861

4. Transketolase, EC 2.2.1.1
   Alpha-D-Ribose 5-phosphate + D-Xylulose 5-phosphate <-> Glyceraldehyde 3-phosphate + Sedoheptulose 7-phosphate  (cytosol)
   Genes: SEED_fig_6666666_304746_peg_861

5. Glucose 6-phosphate dehydrogenase, EC 1.1.1.49
   D-Glucose 6-phosphate + NADP+ <-> 6-phospho-D-glucono-1,5-lactone + H+ + NADPH  (cytosol)
   Genes: SEED_fig_6666666_304746_peg_2108

6. 6-phosphogluconolactonase, EC 3.1.1.31
   6-phospho-D-glucono-1,5-lactone + H2O -> 6-Phospho-D-gluconate + H+  (cytosol)
   Genes: SEED_fig_6666666_304746_peg_2107

7. 6-phosphogluconate dehydratase, EC 4.2.1.12
   6-Phospho-D-gluconate -> 2-Dehydro-3-deoxy-D-gluconate 6-phosphate + H2O  (cytosol)
   Genes: SEED_fig_6666666_304746_peg_2345

8. 2-dehydro-3-deoxy-phosphogluconate aldolase, EC 4.1.2.55
   2-Dehydro-3-deoxy-D-gluconate 6-phosphate -> Glyceraldehyde 3-phosphate + Pyruvate  (cytosol)
   Genes: SEED_fig_6666666_304746_peg_2348

9. Phosphogluconate dehydrogenase, EC 1.1.1.44
   6-Phospho-D-gluconate + NADP+ -> CO2 + NADPH + D-Ribulose 5-phosphate  (cytosol)
   Genes: SEED_fig_6666666_304746_peg_2879

10. Ribulose 5-phosphate 3-epimerase, EC 5.1.3.1
   D-Ribulose 5-phosphate <-> D-Xylulose 5-phosphate  (cytosol)
   Genes: SEED_fig_6666666_304746_peg_3161

11. Ribose-5-phosphate isomerase, EC 5.3.1.6
   Alpha-D-Ribose 5-phosphate <-> D-Ribulose 5-phosphate  (cytosol)
   Genes: SEED_fig_6666666_304746_peg_1738 or SEED_fig_6666666_304746_peg_2730

12. Glucose 6 phosphate isomerase, EC 5.3.1.9
   D-Glucose 6-phosphate <-> Beta D glucose 6 phosphate  (cytosol)

13. Beta-D-Glucose-6-phosphate NADP+ 1-oxoreductase, EC 1.1.1.49
   NADP+ + Beta D glucose 6 phosphate -> 6-phospho-D-glucono-1,5-lactone + H+ + NADPH  (cytosol)
   Genes: SEED_fig_6666666_304746_peg_2108

Subsystem: Pentose phosphate pathway